One subsystem of Bifidobacterium stercoris ATCC 43183 (AlGepe/BioDataAnalysis), a genome-scale metabolic model of Bacteroides stercoris: 14 reactions and 1 gene.

1. Chorismate pyruvate lyase, EC 4.1.3.40
   chorismate → pyruvate + 4-hydroxybenzoate  (cytosol)
   Genes: unknown gene

2. Hydroxybenzoate octaprenyltransferase, EC 2.5.1.39
   4-hydroxybenzoate + all-trans-Octaprenyl diphosphate → Diphosphate + 3-Octaprenyl-4-hydroxybenzoate  (cytosol)
   Genes: unknown gene

3. Octaprenyl-hydroxybenzoate decarboxylase, EC 4.1.1.-
   H+ + 3-Octaprenyl-4-hydroxybenzoate → CO2 + 2-Octaprenylphenol  (cytosol)
   Genes: unknown gene

4. 2-Octaprenylphenol hydroxylase (anaerobic)
   3 H2O + NAD+ + 2 ATP + 2-Octaprenylphenol → 3 H+ + NADH + 2 phosphate + 2 ADP + 2-Octaprenyl-6-hydroxyphenol  (cytosol)

5. 2-octaprenyl-6-hydroxyphenol methylase, EC 2.1.1.222, 2.1.1.64
   S-Adenosyl-L-methionine + 2-Octaprenyl-6-hydroxyphenol → H+ + S-Adenosyl-L-homocysteine + 2-Octaprenyl-6-methoxyphenol  (cytosol)
   Genes: unknown gene

6. 2-octaprenyl-6-methoxyphenol hydroxylase (anaerobic), EC 1.14.13.-
   3 H2O + NAD+ + 2 ATP + 2-Octaprenyl-6-methoxyphenol → 3 H+ + NADH + 2 phosphate + 2 ADP + 2-Octaprenyl-6-methoxy-1,4-benzoquinol  (cytosol)

7. 2-Octaprenyl-6-methoxy-benzoquinol methylase, EC 2.1.1.201
   S-Adenosyl-L-methionine + 2-Octaprenyl-6-methoxy-1,4-benzoquinol → H+ + S-Adenosyl-L-homocysteine + 2-Octaprenyl-3-methyl-6-methoxy- 1,4-benzoquinol  (cytosol)

8. 2-Octaprenyl-3-methyl-6-methoxy-1,4-benzoquinol hydroxylase (anaerobic), EC 1.14.13.-
   3 H2O + NAD+ + 2 ATP + 2-Octaprenyl-3-methyl-6-methoxy- 1,4-benzoquinol → 3 H+ + NADH + 2 phosphate + 2 ADP + 2-Octaprenyl-3-methyl-5-hydroxy-6-methoxy-1,4-benzoquinol  (cytosol)

9. 3-Dimethylubiquinonol 3-methyltransferase, EC 2.1.1.64
   S-Adenosyl-L-methionine + 2-Octaprenyl-3-methyl-5-hydroxy-6-methoxy-1,4-benzoquinol → H+ + S-Adenosyl-L-homocysteine + Ubiquinol-8  (cytosol)

10. S-adenosylmethione:2-demthylmenaquinone methyltransferase (menaquinone 7), reversed, EC 2.1.1.163
   H+ + S-Adenosyl-L-homocysteine + Menaquinone 7 → S-Adenosyl-L-methionine + 2-Demethylmenaquinone 7  (cytosol)
   Genes: unknown gene

11. 1,4-dihydroxy-2-naphthoate polyprenyltransferase, EC 2.5.1.74
   NADH + CO2 + Diphosphate + 2-Demethylmenaquinone 7 → NAD+ + 1,4-Dihydroxy-2-naphthoate + all-trans-Heptaprenyl diphosphate  (cytosol)
   Genes: unknown gene

12. 1,4-dihydroxy-2-naphthoate octaprenyltransferase, EC 2.5.1.74
   H+ + 1,4-Dihydroxy-2-naphthoate + all-trans-Octaprenyl diphosphate → CO2 + Diphosphate + 2-Demethylmenaquinol 8  (cytosol)
   Genes: unknown gene

13. S-adenosylmethione:2-demthylmenaquinone methyltransferase (menaquinone 8)
   S-Adenosyl-L-methionine + 2-Demethylmenaquinone 8 ⇌ H+ + S-Adenosyl-L-homocysteine + Menaquinone 8  (cytosol)
   Genes: unknown gene

14. 2-succinyl-5-enolpyruvyl-6-hydroxy-3-cyclohexene-1-carboxylic-acid synthase, EC 2.2.1.9
   H+ + 2-Oxoglutarate + Isochorismate → CO2 + 2-Succinyl-5-enolpyruvyl-6-hydroxy-3-cyclohexene-1-carboxylate  (cytosol)
   Genes: g.239977.CDS.1572

Subsystem: Ubiquinone and other terpenoid-quinone biosynthesis